One subsystem of Path2Models BMID000000141480, a genome-scale metabolic model of Bordetella pertussis (strain CS): 3 reactions and 2 genes.
The model assigns no subsystems; reactions are grouped by the KEGG pathway of their KEGG reaction, so a group may be only a fragment of its pathway. Arrows are two-way because the pipeline did not curate directions.

- 3-methyl-2-oxobutanoate + L-glutamate <=> L-valine zwitterion + 2-oxoglutarate in the intracellular. L-Valine:2-oxoglutarate aminotransferase (EC 2.6.1.42, 2.6.1.6), encoded by BPTD_3351 or BPTD_3518.
- 2-oxoglutarate + L-isoleucine zwitterion <=> (S)-3-methyl-2-oxovalerate + L-glutamate in the intracellular. L-Isoleucine:2-oxoglutarate aminotransferase (EC 2.6.1.42, 2.6.1.67), encoded by BPTD_3351 or BPTD_3518.
- 4-methyl-2-oxopentanoate + L-glutamate <=> L-leucine zwitterion + 2-oxoglutarate in the intracellular. L-Leucine:2-oxoglutarate aminotransferase (EC 2.6.1.42, 2.6.1.6, 2.6.1.67), encoded by BPTD_3351 or BPTD_3518.

Subsystem: Glucosinolate biosynthesis